One subsystem of Path2Models BMID000000141594, a genome-scale metabolic model of Pelagibacterium halotolerans (strain JCM 15775 / CGMCC 1.7692 / B2): 6 reactions and 7 genes.
The model assigns no subsystems; reactions are grouped by the KEGG pathway of their KEGG reaction, so a group may be only a fragment of its pathway. Arrows are two-way because the pipeline did not curate directions.

- H2O + UDP-3-O-[(3R)-3-hydroxytetradecanoyl]-N-acetyl-alpha-D-glucosamine <-> UDP-3-O-[(3R)-3-hydroxytetradecanoyl]-D-glucosamine(1-) + acetate in the intracellular. UDP-3-O-[(3R)-3-hydroxymyristoyl]-N-acetylglucosamine amidohydrolase (EC 3.5.1.108), encoded by KKY_1988 or MetaCyc_GJXT_1983_MONOMER.
- UDP-2,3-bis(3-hydroxytetradecanoyl)-D-glucosamine(2-) + holo-[acyl-carrier protein] <-> (3R)-3-Hydroxytetradecanoyl-[acyl-carrier protein] + UDP-3-O-[(3R)-3-hydroxytetradecanoyl]-D-glucosamine(1-) in the intracellular. (3R)-3-hydroxymyristoyl-[acyl-carrier protein]:UDP-3-O-[(3R)-3-hydroxymyristoyl]-alpha-D-glucosamine N-acetyltransferase (EC 2.3.1.191), encoded by KKY_1344.
- UDP-3-O-[(3R)-3-hydroxytetradecanoyl]-N-acetyl-alpha-D-glucosamine + holo-[acyl-carrier protein] <-> (3R)-3-Hydroxytetradecanoyl-[acyl-carrier protein] + UDP-N-acetyl-alpha-D-glucosamine(2-) in the intracellular. (R)-3-Hydroxytetradecanoly-[acyl-carrier-protein]:UDP-N-acetyl-glucosamine 3-O-(3-hydroxytetradecanoyl)transferase (EC 2.3.1.129), encoded by KKY_1346.
- H(+) + lipid IVA(4-) + ADP <-> lipid A disaccharide + ATP in the intracellular. ATP:2,3,2',3'-tetrakis(3-hydroxytetradecanoyl)-D-glucosaminyl-beta-D-1,6-glucosaminyl-alpha-phosphate 4-O'-phosphotransferase (EC 2.7.1.130), no gene assigned.
- H(+) + lipid A disaccharide + UDP <-> UDP-2,3-bis(3-hydroxytetradecanoyl)-D-glucosamine(2-) + lipid X(2-) in the intracellular. UDP-2,3-bis(3-hydroxytetradecanoyl)glucosamine:2,3-bis-(3-hydroxytetradecanoyl)-alpha-D-glucosaminyl-1-phosphate 2,3-bis(3-hydroxytetradecanoyl)-glucosaminyltransferase (EC 2.4.1.182), encoded by KKY_1348 or MetaCyc_GJXT_1343_MONOMER.
- 2 H(+) + lipid X(2-) + UMP(2-) <-> UDP-2,3-bis(3-hydroxytetradecanoyl)-D-glucosamine(2-) + H2O in the intracellular. UDP-2,3-bis[(3R)-3-hydroxymyristoyl]-alpha-D-glucosamine 2,3-bis[(3R)-3-hydroxymyristoyl]-beta-D-glucosaminyl 1-phosphate phosphohydrolase (EC 3.6.1.54), encoded by MetaCyc_GJXT_1342_MONOMER.

Subsystem: Lipopolysaccharide biosynthesis